Alternate Carbon Metabolism in an organism or community that the file does not name
Subsystem of CA1 (SystemsBioinformatics/pub-data), a genome-scale metabolic model of an organism or community that the file does not name. It holds 90 reactions and 78 genes.
The model file names no subsystems; reactions are grouped by the subsystem or pathway that their identifiers have in BiGG, VMH, KEGG or MetaCyc, so a group may be only a fragment of its pathway.

1. 2-dehydro-D-gluconate reductase (NADH)
   H+ + Nicotinamide adenine dinucleotide - reduced + 2-Dehydro-D-gluconate -> Nicotinamide adenine dinucleotide + D-Gluconate  (cytosol)
   Genes: BP3543
   Note: RHEA: 27910;27911;27912;27913
MetaNetX (MNX) Equation: MNXR26662

2. 5-dehydro-D-gluconate reductase, EC 1.1.1.69
   H+ + Nicotinamide adenine dinucleotide phosphate - reduced + 5-Dehydro-D-gluconate <-> Nicotinamide adenine dinucleotide phosphate + D-Gluconate  (cytosol)
   Genes: BP0464
   Note: RHEA: 23936;23937;23938;23939
BioCyc: META:GLUCONATE-5-DEHYDROGENASE-RXN;META:RXN-14367
MetaNetX (MNX) Equation: MNXR7181
KEGG Reaction: R01740

3. 2-dehydro-D-gluconate reductase (NADPH), EC 1.1.1.215
   H+ + Nicotinamide adenine dinucleotide phosphate - reduced + 2-Dehydro-D-gluconate -> Nicotinamide adenine dinucleotide phosphate + D-Gluconate  (cytosol)
   Genes: BP3543
   Note: RHEA: 16653;16654;16655;16656
BioCyc: META:1.1.1.215-RXN
MetaNetX (MNX) Equation: MNXR6884
KEGG Reaction: R01739

4. Arabinose-5-phosphate isomerase, EC 5.3.1.13
   D-Ribulose 5-phosphate <-> D-Arabinose 5-phosphate  (cytosol)
   Genes: BP0701
   Note: BioCyc: META:DARAB5PISOM-RXN
KEGG Reaction: R01530
UniPathway Reaction: UCR01530;UER00473
MetaNetX (MNX) Equation: MNXR300

5. N-acetylmuramate 6-phosphate hydrolase, EC 4.2.1.126
   H2O + N-acetylmuramate 6-phosphate -> N-Acetyl-D-glucosamine 6-phosphate + D-Lactate  (cytosol)
   Note: RHEA: 26410;26411;26412;26413
MetaNetX (MNX) Equation: MNXR81471
KEGG Reaction: R08555

6. N-acetylmannosamine 6-phosphate epimerase, EC 5.1.3.9
   N-Acetyl-D-mannosamine 6-phosphate <-> N-Acetyl-D-glucosamine 6-phosphate  (cytosol)
   Note: BioCyc: META:NANE-RXN
MetaNetX (MNX) Equation: MNXR81674
KEGG Reaction: R02087
RHEA: 25257;25258;25259;25260
UniPathway Reaction: UCR02087;UER00682

7. Alcohol dehydrogenase (glycerol), EC 1.1.1.72
   H+ + Nicotinamide adenine dinucleotide - reduced + D-Glyceraldehyde <-> Nicotinamide adenine dinucleotide + Glycerol  (cytosol)
   Genes: BP2820 or BP3751
   Note: RHEA: 30027;30028;30029;30030
MetaNetX (MNX) Equation: MNXR68334
KEGG Reaction: R01036

8. Glycerol dehydrogenase, EC 1.1.1.6
   Nicotinamide adenine dinucleotide + Glycerol -> H+ + Nicotinamide adenine dinucleotide - reduced + Dihydroxyacetone  (cytosol)
   Note: BioCyc: META:GLYCDEH-RXN
MetaNetX (MNX) Equation: MNXR69172
KEGG Reaction: R01034
RHEA: 13769;13770;13771;13772
UniPathway Reaction: UCR01034;UER00668

9. Dihydroxyacetone phosphotransferase, EC 2.7.1.121
   Phosphoenolpyruvate + Dihydroxyacetone -> Pyruvate + Dihydroxyacetone phosphate  (cytosol)
   Genes: BP1502 or (BP1501 and BP1502)
   Note: RHEA: 18381;18382;18383;18384
BioCyc: META:2.7.1.121-RXN
MetaNetX (MNX) Equation: MNXR1539
KEGG Reaction: R01012

10. Glycerol-3-phosphate dehydrogenase (NADP), EC 1.1.1.94
   Nicotinamide adenine dinucleotide phosphate + Glycerol 3-phosphate <-> H+ + Nicotinamide adenine dinucleotide phosphate - reduced + Dihydroxyacetone phosphate  (cytosol)
   Genes: BP0603
   Note: RHEA: 11096;11097;11098;11099
BioCyc: META:GLYC3PDEHYDROGBIOSYN-RXN
MetaNetX (MNX) Equation: MNXR2439
KEGG Reaction: R00844

11. Methylisocitrate lyase, EC 4.1.3.30
   Methylisocitrate <-> Pyruvate + Succinate  (cytosol)
   Genes: BP0718
   Note: RHEA: 16809;16810;16811;16812
BioCyc: META:METHYLISOCITRATE-LYASE-RXN
MetaNetX (MNX) Equation: MNXR3442
KEGG Reaction: R00409

12. Propanoyl-CoA: succinate CoA-transferase, EC 2.8.3.1
   Succinate + Propanoyl-CoA -> Succinyl-CoA + Propionate (n-C3:0)  (cytosol)
   Genes: BP2031
   Note: RHEA: 28010;28011;28012;28013
BioPath Reaction: RXN01356;RXN01453
MetaNetX (MNX) Equation: MNXR4386
BioCyc: META:RXN0-268

13. Acetate-CoA ligase (ADP-forming), EC 6.2.1.13
   ATP + Coenzyme A + Propionate (n-C3:0) -> ADP + Phosphate + Propanoyl-CoA  (cytosol)
   Genes: BP2409
   Note: RHEA: 29843;29844;29845;29846
BioCyc: META:PROPANOATECOA-LIGASE-RXN
MetaNetX (MNX) Equation: MNXR359
KEGG Reaction: R00920

14. 2-methylcitrate synthase, EC 2.3.3.5
   H2O + Propanoyl-CoA + Oxaloacetate -> H+ + Coenzyme A + 2-Methylcitrate  (cytosol)
   Genes: BP2368
   Note: RHEA: 23780;23781;23782;23783
BioCyc: META:2-METHYLCITRATE-SYNTHASE-RXN
MetaNetX (MNX) Equation: MNXR34853
KEGG Reaction: R00931

15. 2-methylcitrate dehydratase, EC 4.2.1.79
   2-Methylcitrate -> H2O + Cis-2-Methylaconitate  (cytosol)
   Genes: BP2371
   Note: RHEA: 17725;17726;17727;17728
BioCyc: META:2-METHYLCITRATE-DEHYDRATASE-RXN
MetaNetX (MNX) Equation: MNXR33677
KEGG Reaction: R04424

16. 2-methylisocitrate dehydratase, EC 4.2.1.99
   H2O + Cis-2-Methylaconitate <-> Methylisocitrate  (cytosol)
   Genes: BP2014 or BP2021 or BP2369
   Note: RHEA: 17941;17942;17943;17944
BioCyc: META:4.2.1.99-RXN
MetaNetX (MNX) Equation: MNXR3548
KEGG Reaction: R04425

17. Phosphate acetyltransferase, EC 2.3.1.8
   Phosphate + Propanoyl-CoA -> Coenzyme A + Propanoyl phosphate  (cytosol)
   Note: BioCyc: META:PTAALT-RXN
MetaNetX (MNX) Equation: MNXR4501
KEGG Reaction: R00921
RHEA: 28046;28047;28048;28049
UniPathway Reaction: UCR00921;UER00509

18. Propionate kinase, EC 2.7.2.15
   ADP + Propanoyl phosphate <-> ATP + Propionate (n-C3:0)  (cytosol)
   Genes: BP1003
   Note: BioCyc: META:PROPKIN-RXN
MetaNetX (MNX) Equation: MNXR4375
KEGG Reaction: R01353
RHEA: 23148;23149;23150;23151
UniPathway Reaction: UCR01353;UER00510

19. Methylmalonyl-CoA mutase, EC 5.4.99.2
   Succinyl-CoA -> (R)-Methylmalonyl-CoA  (cytosol)
   Genes: BP2045
   Note: BioCyc: META:METHYLMALONYL-COA-MUT-RXN
BioPath Reaction: RXN01285
MetaNetX (MNX) Equation: MNXR3604
KEGG Reaction: R00833
RHEA: 22888;22889;22890;22891
UniPathway Reaction: UCR00833;UER00910

20. Methylmalonyl-CoA epimerase, EC 5.1.99.1
   (R)-Methylmalonyl-CoA <-> (S)-Methylmalonyl-CoA  (cytosol)
   Genes: BP2941
   Note: BioCyc: META:METHYLMALONYL-COA-EPIM-RXN
BioPath Reaction: RXN01250
MetaNetX (MNX) Equation: MNXR83385
KEGG Reaction: R02765
RHEA: 20553;20554;20555;20556
UniPathway Reaction: UCR02765;UER00909

21. Methylmalonyl-CoA decarboxylase, EC 4.1.1.9
   H+ + (S)-Methylmalonyl-CoA -> CO2 + Propanoyl-CoA  (cytosol)
   Note: RHEA: 21396;21397;21398;21399
BioCyc: META:METHYLMALONYL-COA-DECARBOXYLASE-RXN
MetaNetX (MNX) Equation: MNXR74464
KEGG Reaction: R00923;R05373

22. Glycerol kinase, EC 2.7.1.30
   ATP + Glycerol -> ADP + H+ + Glycerol 3-phosphate  (cytosol)
   Genes: BP3825
   Note: BioCyc: META:GLYCEROL-KIN-RXN
BioPath Reaction: RXN00925
MetaNetX (MNX) Equation: MNXR69177
KEGG Reaction: R00847
RHEA: 21644;21645;21646;21647
UniPathway Reaction: UCR00847;UER00672

23. Alcohol dehydrogenase (butanol), EC 1.1.1, 1.1.1.-
   Nicotinamide adenine dinucleotide + Butanol <-> H+ + Nicotinamide adenine dinucleotide - reduced + Butanal  (cytosol)
   Genes: BP2820
   Note: MetaNetX (MNX) Equation: MNXR81653

24. Aldehyde dehydrogenase (butanal, NAD)
   H2O + Nicotinamide adenine dinucleotide + Butanal -> 2 H+ + Nicotinamide adenine dinucleotide - reduced + Butyrate (n-C4:0)  (cytosol)
   Genes: BP0465 or BP2678
   Note: MetaNetX (MNX) Equation: MNXR660

25. Acetyl-CoA:butyrate-CoA transferase, EC 2.8.3.8
   Acetyl-CoA + Butyrate (n-C4:0) -> Acetate + Butanoyl-CoA  (cytosol)
   Genes: BP0221
   Note: RHEA: 30071;30072;30073;30074
BioCyc: META:R11-RXN
MetaNetX (MNX) Equation: MNXR980
KEGG Reaction: R01179

26. Fatty acid oxidation (Butanoyl-CoA )
   H2O + Nicotinamide adenine dinucleotide + Flavin adenine dinucleotide oxidized + Butanoyl-CoA -> H+ + Nicotinamide adenine dinucleotide - reduced + Flavin adenine dinucleotide reduced + Acetoacetyl-CoA  (cytosol)
   Note: MetaNetX (MNX) Equation: MNXR82741

27. Aldehyde dehydrogenase (phenylacetaldehyde, NAD), EC 1.2.1.5
   H2O + Nicotinamide adenine dinucleotide + Phenylacetaldehyde <-> 2 H+ + Nicotinamide adenine dinucleotide - reduced + Phenylacetic acid  (cytosol)
   Genes: BP0465
   Note: BioCyc: META:PHENDEHYD-RXN
MetaNetX (MNX) Equation: MNXR652
KEGG Reaction: R02536
RHEA: 21392;21393;21394;21395
UniPathway Reaction: UCR02536;UER00724

28. Phenylacetate-CoA ligase, EC 6.2.1.30
   ATP + Coenzyme A + Phenylacetic acid -> AMP + Diphosphate + Phenylacetyl-CoA  (cytosol)
   Genes: BP2675 or BP3189
   Note: RHEA: 20956;20957;20958;20959
BioCyc: META:RXN-10819
MetaNetX (MNX) Equation: MNXR4073
KEGG Reaction: R02539

29. Ring 1,2-phenylacetyl-CoA epoxidase (NADPH)
   O2 + H+ + Nicotinamide adenine dinucleotide phosphate - reduced + Phenylacetyl-CoA -> H2O + Nicotinamide adenine dinucleotide phosphate + Ring 1,2-epoxyphenylacetyl-CoA  (cytosol)
   Genes: (BP0353 and BP2681 and BP2682 and BP2683) or (BP0353 and BP2681 and BP2682 and BP2683 and BP2684)
   Note: MetaNetX (MNX) Equation: MNXR83544

30. Ring 1,2-epoxyphenylacetyl-CoA isomerase (oxepin-CoA forming)
   Ring 1,2-epoxyphenylacetyl-CoA <-> 2-oxepin-2(3H)-ylideneacetyl-CoA  (cytosol)
   Genes: BP2677
   Note: MetaNetX (MNX) Equation: MNXR84104

31. Oxepin-CoA hydrolase/ 3-oxo-5,6-dehydrosuberyl-CoA semialdehyde dehydrogenase (NADP+)
   2 H2O + Nicotinamide adenine dinucleotide phosphate + 2-oxepin-2(3H)-ylideneacetyl-CoA -> 2 H+ + Nicotinamide adenine dinucleotide phosphate - reduced + 3-oxo-5,6-dehydrosuberyl-CoA  (cytosol)
   Genes: BP0027 or BP2555
   Note: RHEA: 34875;34876;34877;34878
MetaNetX (MNX) Equation: MNXR63949
BioCyc: META:RXN0-6511

32. 3-oxo-5,6-dehydrosuberyl-CoA thiolase, EC 2.3.1.223
   Coenzyme A + 3-oxo-5,6-dehydrosuberyl-CoA -> Acetyl-CoA + 2,3-dehydroadipyl-CoA  (cytosol)
   Genes: BP2677 and BP2759
   Note: RHEA: 34439;34440;34441;34442
MetaNetX (MNX) Equation: MNXR63950
BioCyc: META:RXN0-6512

33. 2,3-dehydroadipyl-CoA hydratase, EC 4.2.1.17
   H2O + 2,3-dehydroadipyl-CoA <-> (3S)-3-Hydroxyadipyl-CoA  (cytosol)
   Genes: BP3844
   Note: RHEA: 34863;34864;34865;34866
MetaNetX (MNX) Equation: MNXR63951
BioCyc: META:RXN0-6513

34. 3-hydroxyadipyl-CoA dehydrogenase (NAD+), EC 1.1.1.35
   Nicotinamide adenine dinucleotide + (3S)-3-Hydroxyadipyl-CoA <-> H+ + Nicotinamide adenine dinucleotide - reduced + 3-Oxoadipyl-CoA  (cytosol)
   Genes: BP0217
   Note: RHEA: 34851;34852;34853;34854
BioCyc: META:RXN0-2044
MetaNetX (MNX) Equation: MNXR60328
KEGG Reaction: R06941

35. Acetyl-CoA:hexanoate-CoA transferase, EC 2.8.3.8
   Acetyl-CoA + Hexanoate (n-C6:0) -> Acetate + Hexanoyl-CoA (n-C6:0CoA)  (cytosol)
   Genes: BP0221
   Note: MetaNetX (MNX) Equation: MNXR3058

36. Aldehyde dehydrogenase (acetaldehyde, NAD), EC 1.2.1.5
   H2O + Nicotinamide adenine dinucleotide + Acetaldehyde -> 2 H+ + Nicotinamide adenine dinucleotide - reduced + Acetate  (cytosol)
   Genes: BP0207 or BP0360 or BP0465 or BP2157 or BP2303 or BP2678
   Note: BioCyc: META:RXN66-3
BioPath Reaction: RXN01270
MetaNetX (MNX) Equation: MNXR657
KEGG Reaction: R00710
RHEA: 25294;25295;25296;25297
UniPathway Reaction: UCR00710;UER00768

37. Aldehyde dehydrogenase (acetaldehyde, NADP), EC 1.2.1.5
   H2O + Nicotinamide adenine dinucleotide phosphate + Acetaldehyde -> 2 H+ + Nicotinamide adenine dinucleotide phosphate - reduced + Acetate  (cytosol)
   Genes: BP2157
   Note: BioCyc: META:RXN0-3962
BioPath Reaction: RXN00108
MetaNetX (MNX) Equation: MNXR658
RHEA: 25298;25299;25300;25301
KEGG Reaction: R00711

38. Aldehyde dehydrogenase (propanal, NADP)
   H2O + Propanal + Nicotinamide adenine dinucleotide phosphate -> 2 H+ + Nicotinamide adenine dinucleotide phosphate - reduced + Propionate (n-C3:0)  (cytosol)
   Genes: BP2157
   Note: RHEA: 27918;27919;27920;27921
MetaNetX (MNX) Equation: MNXR659
BioCyc: META:RXN-8946

39. Allantoate amidohydrolase, EC 3.5.3.9
   2 H2O + 2 H+ + Allantoate -> 2 Ammonium + CO2 + (-)-Ureidoglycolate  (cytosol)
   Note: MetaNetX (MNX) Equation: MNXR81658

40. N-acetyl-D-mannosamine kinase, EC 2.7.1.60
   ATP + N-Acetyl-D-mannosamine -> ADP + H+ + N-Acetyl-D-mannosamine 6-phosphate  (cytosol)
   Genes: BP0693
   Note: BioCyc: META:NANK-RXN
MetaNetX (MNX) Equation: MNXR26557
KEGG Reaction: R02705
RHEA: 25253;25254;25255;25256
UniPathway Reaction: UCR02705;UER00681

41. L-fucose isomerase, EC 5.3.1.3
   D Arabinose <-> D-Ribulose  (cytosol)
   Genes: BP1566
   Note: RHEA: 13849;13850;13851;13852
BioCyc: META:DARABISOM-RXN
MetaNetX (MNX) Equation: MNXR81718
KEGG Reaction: R01577

42. 3,5-cyclic-nucleotide phosphodiesterase
   H2O + Cyclic diguanosine monophosphate -> H+ + 5-Phosphoguanylyl(3->5)guanosine  (cytosol)
   Genes: BP0338 or BP1092 or BP2484 or BP2934 or BP3508
   Note: MetaNetX (MNX) Equation: MNXR81889

43. Beta-fructofuranosidase, EC 3.2.1.26
   H2O + Sucrose 6-phosphate -> D-Glucose 6-phosphate + D-Fructose  (cytosol)
   Note: MetaNetX (MNX) Equation: MNXR82862

44. Hexokinase (D-fructose:ATP), EC 2.7.1.4
   ATP + D-Fructose -> ADP + H+ + D-Fructose 6-phosphate  (cytosol)
   Note: RHEA: 16125;16126;16127;16128
MetaNetX (MNX) Equation: MNXR79250
KEGG Reaction: R00760

45. Mannose-6-phosphate isomerase, EC 5.3.1.8
   D-Mannose 6-phosphate <-> D-Fructose 6-phosphate  (cytosol)
   Genes: BP2328
   Note: RHEA: 12356;12357;12358;12359
KEGG Reaction: R00772
UniPathway Reaction: UCR00772;UER00423
MetaNetX (MNX) Equation: MNXR83276

46. Glycerol-2-phosphate phosphatase, EC 3.1.3.19
   H2O + Glycerol 2-phosphate -> Phosphate + Glycerol  (cytosol)
   Genes: BP1902 or BP2813
   Note: RHEA: 13105;13106;13107;13108
BioCyc: META:GLYCEROL-2-PHOSPHATASE-RXN
MetaNetX (MNX) Equation: MNXR69064
KEGG Reaction: R01043

47. Galactarate dehydratase, EC 4.2.1.42
   D-Galactarate -> H2O + 5-Dehydro-4-deoxy-D-glucarate  (cytosol)
   Note: BioCyc: META:GALACTARDEHYDRA-RXN
MetaNetX (MNX) Equation: MNXR2498
KEGG Reaction: R05608
RHEA: 16005;16006;16007;16008
UniPathway Reaction: UCR05608;UER00629

48. 5-dehydro-4-deoxyglucarate aldolase, EC 4.1.2.20
   5-Dehydro-4-deoxy-D-glucarate -> Pyruvate + 2-Hydroxy-3-oxopropanoate  (cytosol)
   Genes: BP2774
   Note: BioCyc: META:KDGALDOL-RXN
MetaNetX (MNX) Equation: MNXR2674
KEGG Reaction: R02754
RHEA: 27726;27727;27728;27729
UniPathway Reaction: UCR02754;UER00630

49. Hydroxypyruvate isomerase, EC 5.3.1.22
   Hydroxypyruvate <-> 2-Hydroxy-3-oxopropanoate  (cytosol)
   Note: RHEA: 11952;11953;11954;11955
BioCyc: META:RXN0-305
MetaNetX (MNX) Equation: MNXR3014
KEGG Reaction: R01394

50. Tartronate semialdehyde reductase, EC 1.1.1.60
   H+ + Nicotinamide adenine dinucleotide - reduced + 2-Hydroxy-3-oxopropanoate <-> Nicotinamide adenine dinucleotide + (R)-Glycerate  (cytosol)
   Genes: BP1169 or BP3053
   Note: BioCyc: META:RXN0-5289
BioPath Reaction: RXN00327
MetaNetX (MNX) Equation: MNXR5147
KEGG Reaction: R01745
RHEA: 18845;18846;18847;18848
UniPathway Reaction: UCR01745;UER00973

51. Hydroxypyruvate reductase (NADH), EC 1.1.1.81
   H+ + Nicotinamide adenine dinucleotide - reduced + Hydroxypyruvate -> Nicotinamide adenine dinucleotide + (R)-Glycerate  (cytosol)
   Genes: BP2304 or BP3271 or BP3543
   Note: BioCyc: META:GLYCERATE-DEHYDROGENASE-RXN
BioPath Reaction: RXN00734
MetaNetX (MNX) Equation: MNXR2769
KEGG Reaction: R01388
RHEA: 17905;17906;17907;17908
UniPathway Reaction: UCR01388;UER00916;UER00983

52. Hydroxypyruvate reductase (NADPH), EC 1.1.1.81
   H+ + Nicotinamide adenine dinucleotide phosphate - reduced + Hydroxypyruvate -> Nicotinamide adenine dinucleotide phosphate + (R)-Glycerate  (cytosol)
   Genes: BP2304 or BP3543
   Note: BioCyc: META:HYDROXYPYRUVATE-REDUCTASE-RXN;META:RXN0-300
MetaNetX (MNX) Equation: MNXR3016
KEGG Reaction: R01392
RHEA: 18657;18658;18659;18660
UniPathway Reaction: UCR01392;UER00984

53. Lactaldehyde dehydrogenase, EC 1.2.1.22
   H2O + Nicotinamide adenine dinucleotide + L-Lactaldehyde -> 2 H+ + Nicotinamide adenine dinucleotide - reduced + L-Lactate  (cytosol)
   Genes: BP0465 or BP2157 or BP2678 or BP3751
   Note: RHEA: 14277;14278;14279;14280
BioCyc: META:LACTALDDEHYDROG-RXN
MetaNetX (MNX) Equation: MNXR83189
KEGG Reaction: R01446

54. Lacaldehyde reductase (S-propane-1,2-diol forming), EC 1.1.1.77
   H+ + Nicotinamide adenine dinucleotide - reduced + L-Lactaldehyde <-> (S)-Propane-1,2-diol + Nicotinamide adenine dinucleotide  (cytosol)
   Genes: BP2820
   Note: RHEA: 15933;15934;15935;15936
BioCyc: META:LACTALDREDUCT-RXN
MetaNetX (MNX) Equation: MNXR81650
KEGG Reaction: R02258

55. Malate decarboxylating oxidoreductase (decarboxylating), EC 1.1.1.83
   Nicotinamide adenine dinucleotide + D-Malate -> Nicotinamide adenine dinucleotide - reduced + Pyruvate + CO2  (cytosol)
   Genes: BP2291
   Note: RHEA: 18365;18366;18367;18368
BioCyc: META:1.1.1.83-RXN
MetaNetX (MNX) Equation: MNXR3382
KEGG Reaction: R00215

56. Phosphoglycolate phosphatase, EC 3.1.3.18
   H2O + 2-Phosphoglycolate -> Phosphate + Glycolate  (cytosol)
   Genes: BP0382 or BP0549 or BP3265
   Note: BioCyc: META:GPH-RXN
MetaNetX (MNX) Equation: MNXR4193
KEGG Reaction: R01334
RHEA: 14369;14370;14371;14372
UniPathway Reaction: UCR01334;UER00834;UER00911

57. Glycolate oxidase
   Ubiquinone-8 + Glycolate -> Glyoxylate + Ubiquinol-8  (cytosol)
   Genes: BP2905 or (BP2904 and BP2905) or (BP2903 and BP2904 and BP2905)
   Note: MetaNetX (MNX) Equation: MNXR55600

58. Glycolate oxidase
   Menaquinone 8 + Glycolate -> Glyoxylate + Menaquinol 8  (cytosol)
   Genes: BP0141 or BP2905 or (BP2904 and BP2905) or (BP2903 and BP2904 and BP2905)
   Note: MetaNetX (MNX) Equation: MNXR69173

59. Glycolate oxidase
   2-Demethylmenaquinone 8 + Glycolate -> Glyoxylate + 2-Demethylmenaquinol 8  (cytosol)
   Genes: BP2905 or (BP2904 and BP2905) or (BP2903 and BP2904 and BP2905)
   Note: MetaNetX (MNX) Equation: MNXR69174

60. Phosphomannomutase, EC 5.4.2.8
   D-Mannose 1-phosphate <-> D-Mannose 6-phosphate  (cytosol)
   Genes: BP3141
   Note: BioCyc: META:PHOSMANMUT-RXN
MetaNetX (MNX) Equation: MNXR4351
KEGG Reaction: R01818
RHEA: 11140;11141;11142;11143
UniPathway Reaction: UCR01818;UER00424

61. L(+)-tartrate dehydratase, EC 4.2.1.32
   L-tartrate -> H2O + Oxaloacetate  (cytosol)
   Note: RHEA: 15413;15414;15415;15416
BioCyc: META:LTARTDEHYDRA-RXN
MetaNetX (MNX) Equation: MNXR4981
KEGG Reaction: R00339

62. Taurine dioxygenase, EC 1.14.11.17
   O2 + 2-Oxoglutarate + Taurine -> H+ + CO2 + Succinate + Sulfite + Aminoacetaldehyde  (cytosol)
   Genes: BP1665 or BP3455 or BP3856
   Note: BioCyc: META:RXN0-299
MetaNetX (MNX) Equation: MNXR69939
KEGG Reaction: R05320
RHEA: 15909;15910;15911;15912
UniPathway Reaction: UCR05320;UER00542

63. Alpha,alpha-trehalase (periplasm), EC 3.2.1.28
   H2O + Trehalose -> 2 D-Glucose  (periplasm)
   Note: RHEA: 20868;20869;20870;20871
KEGG Reaction: R00010;R06103
UniPathway Reaction: UCR00010;UER00535
MetaNetX (MNX) Equation: MNXR5123

64. UDPglucose 4-epimerase, EC 5.1.3.2
   UDPglucose <-> UDPgalactose  (cytosol)
   Genes: BP0082 or BP2404
   Note: BioCyc: META:UDPGLUCEPIM-RXN
BioPath Reaction: RXN00692
MetaNetX (MNX) Equation: MNXR70029
RHEA: 22168;22169;22170;22171
KEGG Reaction: R00291

65. L-xylulokinase, EC 2.7.1.53
   ATP + L-Xylulose -> ADP + H+ + L-Xylulose 5-phosphate  (cytosol)
   Note: BioCyc: META:LYXK-RXN
BioPath Reaction: RXN00586
MetaNetX (MNX) Equation: MNXR5721
RHEA: 18869;18870;18871;18872
KEGG Reaction: R01901

66. L-xylulose 5-phosphate 3-epimerase, EC 5.1.3.22
   L-Xylulose 5-phosphate -> L-Ribulose 5-phosphate  (cytosol)
   Note: BioCyc: META:LXULRU5P-RXN
BioPath Reaction: RXN01350
MetaNetX (MNX) Equation: MNXR5347
KEGG Reaction: R03244
RHEA: 18497;18498;18499;18500
UniPathway Reaction: UCR03244;UER00379

67. L-ribulose-phosphate 4-epimerase, EC 5.1.3.4
   L-Ribulose 5-phosphate <-> D-Xylulose 5-phosphate  (cytosol)
   Genes: BP2662
   Note: BioCyc: META:RIBULPEPIM-RXN
BioPath Reaction: RXN01491
MetaNetX (MNX) Equation: MNXR4588
KEGG Reaction: R05850
RHEA: 22368;22369;22370;22371
UniPathway Reaction: UCR05850;UER00380;UER00567

68. Amylomaltase (maltopentaose), EC 2.4.1.25
   Maltose + Maltopentaose -> D-Glucose + Maltohexaose  (cytosol)
   Note: MetaNetX (MNX) Equation: MNXR81672

69. Amylomaltase (maltohexaose), EC 2.4.1.25
   Maltohexaose + Maltose -> D-Glucose + Maltoheptaose  (cytosol)
   Note: MetaNetX (MNX) Equation: MNXR81673

70. Maltodextrin glucosidase (maltoheptaose), EC 3.2.1.20
   H2O + Maltoheptaose -> D-Glucose + Maltohexaose  (cytosol)
   Genes: BP2815
   Note: MetaNetX (MNX) Equation: MNXR83378

71. Maltodextrin glucosidase (maltohexaose), EC 3.2.1.20
   H2O + Maltohexaose -> D-Glucose + Maltopentaose  (cytosol)
   Genes: BP2815
   Note: MetaNetX (MNX) Equation: MNXR83377

72. Maltodextrin glucosidase (maltopentaose), EC 3.2.1.74
   H2O + Maltopentaose -> D-Glucose + Maltotetraose  (cytosol)
   Genes: BP2815
   Note: BioCyc: META:RXN-14281
MetaNetX (MNX) Equation: MNXR74148
KEGG Reaction: R03802;R06107

73. Maltodextrin glucosidase (maltotetraose)
   H2O + Maltotetraose -> D-Glucose + Maltotriose  (cytosol)
   Genes: BP2815
   Note: MetaNetX (MNX) Equation: MNXR59535

74. Maltodextrin glucosidase (maltotriose), EC 3.2.1.20
   H2O + Maltotriose -> D-Glucose + Maltose  (cytosol)
   Genes: BP2815
   Note: MetaNetX (MNX) Equation: MNXR55721
BioCyc: META:RXN0-5183

75. Maltose trehalose isomerase, EC 5.4.99.16
   Trehalose <-> Maltose  (cytosol)
   Genes: BP1329
   Note: BioCyc: META:5.4.99.16-RXN
MetaNetX (MNX) Equation: MNXR3648
RHEA: 15145;15146;15147;15148
KEGG Reaction: R01557;R06218

76. Maltooligosyltrehalose synthase (maltotetraose)
   Maltotetraose -> Maltosyltrehalose  (cytosol)
   Genes: BP1323
   Note: MetaNetX (MNX) Equation: MNXR83404

77. Maltooligosyltrehalose trehalohydrolase (maltosyltrehalose)
   H2O + Maltosyltrehalose -> Trehalose + Maltose  (cytosol)
   Genes: BP1326
   Note: MetaNetX (MNX) Equation: MNXR83399

78. Maltodextrin phosphorylase (maltohexaose), EC 2.4.1.1
   Phosphate + Maltohexaose <-> D-Glucose 1-phosphate + Maltopentaose  (cytosol)
   Note: RHEA: 29683;29684;29685;29686
MetaNetX (MNX) Equation: MNXR39735
BioCyc: META:RXN-14285

79. Maltooligosyltrehalose synthase (maltopentaose)
   Maltopentaose -> Maltotriosyltrehalose  (cytosol)
   Genes: BP1323
   Note: MetaNetX (MNX) Equation: MNXR83405

80. Maltooligosyltrehalose trehalohydrolase (maltotriosyltrehalose)
   H2O + Maltotriosyltrehalose -> Trehalose + Maltotriose  (cytosol)
   Genes: BP1326
   Note: MetaNetX (MNX) Equation: MNXR83400

81. Maltooligosyltrehalose synthase (maltohexaose)
   Maltohexaose -> Maltotetraosyltrehalose  (cytosol)
   Genes: BP1323
   Note: MetaNetX (MNX) Equation: MNXR83406

82. Maltooligosyltrehalose trehalohydrolase (maltotetraosyltrehalose)
   H2O + Maltotetraosyltrehalose -> Trehalose + Maltotetraose  (cytosol)
   Genes: BP1326
   Note: MetaNetX (MNX) Equation: MNXR83401

83. Maltooligosyltrehalose synthase (maltoheptaose)
   Maltoheptaose -> Maltopentaosyltrehalose  (cytosol)
   Genes: BP1323
   Note: MetaNetX (MNX) Equation: MNXR83407

84. Maltooligosyltrehalose trehalohydrolase (maltopentaosyltrehalose)
   H2O + Maltopentaosyltrehalose -> Trehalose + Maltopentaose  (cytosol)
   Genes: BP1326
   Note: MetaNetX (MNX) Equation: MNXR83402

85. Formyl-CoA Transferase, EC 2.8.3.16
   Oxalate + Formyl-CoA <-> Formate + Oxalyl-CoA  (cytosol)
   Genes: BP0199 or BP1353 or BP2559
   Note: BioCyc: META:RXN0-1382
MetaNetX (MNX) Equation: MNXR8463
KEGG Reaction: R07290
RHEA: 16545;16546;16547;16548
UniPathway Reaction: UCR07290;UER00598

86. Oxalyl-CoA decarboxylase, EC 4.1.1.8
   H+ + Oxalyl-CoA -> CO2 + Formyl-CoA  (cytosol)
   Note: BioCyc: META:OXALYL-COA-DECARBOXYLASE-RXN
BioPath Reaction: RXN01067
MetaNetX (MNX) Equation: MNXR5981
KEGG Reaction: R01908
RHEA: 19333;19334;19335;19336
UniPathway Reaction: UCR01908;UER00599

87. Gamma-glutamyl-gamma aminobutyric acid dehydrogenase, EC 1.2.1.-
   H2O + Nicotinamide adenine dinucleotide phosphate + Gamma-glutamyl-gamma-butyraldehyde <-> 2 H+ + Nicotinamide adenine dinucleotide phosphate - reduced + Gamma-glutamyl-gamma aminobutyric acid  (cytosol)
   Genes: BP0465
   Note: BioCyc: META:RXN0-3922
MetaNetX (MNX) Equation: MNXR2598
KEGG Reaction: R07418
RHEA: 28410;28411;28412;28413
UniPathway Reaction: UCR07418;UER00990

88. Gamma-glutamyl-gamma-aminobutyric acid hydrolase, EC 3.5.1.94
   H2O + Gamma-glutamyl-gamma aminobutyric acid -> L-Glutamate + 4-Aminobutanoate  (cytosol)
   Note: BioCyc: META:RXN0-3942
MetaNetX (MNX) Equation: MNXR31549
KEGG Reaction: R07419
RHEA: 19737;19738;19739;19740
UniPathway Reaction: UCR07419;UER00883

89. Gamma glutamyl putrescine synthase, EC 6.3.1.11
   ATP + L-Glutamate + Putrescine -> ADP + Phosphate + H+ + Gamma-glutamyl-putrescine  (cytosol)
   Note: BioCyc: META:RXN0-3901
MetaNetX (MNX) Equation: MNXR33952
KEGG Reaction: R07414
RHEA: 13633;13634;13635;13636
UniPathway Reaction: UCR07414;UER00880

90. Gamma glutamyl putrescine oxidase
   H2O + O2 + Gamma-glutamyl-putrescine -> Hydrogen peroxide + Ammonium + Gamma-glutamyl-gamma-butyraldehyde  (cytosol)
   Genes: BP0820
   Note: MetaNetX (MNX) Equation: MNXR82990